L-phenylalanine degradation II (anaerobic) in an organism or community that the file does not name
Subsystem of L_lactis_310 (DriesClose/Validation-PaRMMoSaHN), a genome-scale metabolic model of an organism or community that the file does not name. It holds 5 reactions and 4 genes.

reaction | equation | compartment | EC | gene rule | PMID
L-Tryptophan:2-oxoglutarate aminotransferase | 2-Oxoglutarate + L-Tryptophan <=> L-Glutamate + Indolepyruvate | cytosol | 2.6.1.1, 2.6.1.57, 2.6.1.27 | MAHDIM_00625 or MAHDIM_01400 or MAHDIM_10410 | -
L-Phenylalanine:2-oxoglutarate aminotransferase | 2-Oxoglutarate + L-Phenylalanine <=> L-Glutamate + Phenylpyruvate | cytosol | 2.6.1.1, 2.6.1.57, 2.6.1.27 | MAHDIM_00625 or MAHDIM_01400 or MAHDIM_10410 | -
5-Hydroxy-L-tryptophan:2-oxoglutarate aminotransferase | 2-Oxoglutarate + 5-Hydroxy-L-tryptophan <=> L-Glutamate + 5-Hydroxyindolepyruvate | cytosol | 2.6.1.1, 2.6.1.57, 2.6.1.27 | MAHDIM_00625 or MAHDIM_01400 or MAHDIM_10410 | -
phenylpyruvate carboxy-lyase (phenylacetaldehyde-forming) | H+ + Phenylpyruvate => CO2 + alpha-Tolualdehyde | cytosol | 4.1.1.43 | MAHDIM_00665 | -
3-(indol-3-yl)pyruvate carboxy-lyase [(2-indol-3-yl)acetaldehyde-forming] | H+ + Indolepyruvate => CO2 + Indoleacetaldehyde | cytosol | 4.1.1.43 | MAHDIM_00665 | -